A KEGG organism pathway
Organism: Mycoplasma sp. SG1 (Prokaryotes > Bacteria > Mycoplasmatota > Mycoplasma)
Genes are placed on KEGG's reference pathway by orthology. The organism may not use every step.
Only part of this genome's gene assignments is listed here.

[Reactions]
* L-Tyrosine => L-Tyrosyl-tRNA(Tyr). ATP + L-Tyrosine + tRNA(Tyr) <=> AMP + Diphosphate + L-Tyrosyl-tRNA(Tyr) (R02918, EC 6.1.1.1). Catalysed by tyrosyl-tRNA synthetase: tyrS (JRW51_00455).
* L-Alanine => L-Alanyl-tRNA. ATP + L-Alanine + tRNA(Ala) <=> AMP + Diphosphate + L-Alanyl-tRNA (R03038, EC 6.1.1.7). Catalysed by alanyl-tRNA synthetase: alaS (JRW51_02205).
* L-Arginine => L-Arginyl-tRNA(Arg). ATP + L-Arginine + tRNA(Arg) <=> AMP + Diphosphate + L-Arginyl-tRNA(Arg) (R03646, EC 6.1.1.19). Catalysed by arginyl-tRNA synthetase: argS (JRW51_00600).
* L-Asparagine => L-Asparaginyl-tRNA(Asn). ATP + L-Asparagine + tRNA(Asn) <=> AMP + Diphosphate + L-Asparaginyl-tRNA(Asn) (R03648, EC 6.1.1.22). Catalysed by asparaginyl-tRNA synthetase: asnS (JRW51_01105).
* L-Asparaginyl-tRNA(Asn) => L-Aspartyl-tRNA(Asn). L-Asparaginyl-tRNA(Asn) + L-Glutamate + Orthophosphate + ADP <=> L-Aspartyl-tRNA(Asn) + L-Glutamine + ATP + H2O (R04212, EC 6.3.5.6). Catalysed by aspartyl-tRNA(Asn)/glutamyl-tRNA(Gln) amidotransferase subunit B: gatB (JRW51_01595).
* L-Cysteine => L-Cysteinyl-tRNA(Cys). ATP + L-Cysteine + tRNA(Cys) <=> AMP + Diphosphate + L-Cysteinyl-tRNA(Cys) (R03650, EC 6.1.1.16). Catalysed by cysteinyl-tRNA synthetase: cysS (JRW51_00825).
* L-Glutamate => L-Glutamyl-tRNA(Gln). ATP + L-Glutamate + tRNA(Gln) <=> AMP + Diphosphate + L-Glutamyl-tRNA(Gln) (R03651, EC 6.1.1.24). Catalysed by nondiscriminating glutamyl-tRNA synthetase: JRW51_00545.
* Glutaminyl-tRNA => L-Glutamyl-tRNA(Gln). Glutaminyl-tRNA + L-Glutamate + Orthophosphate + ADP <=> L-Glutamyl-tRNA(Gln) + L-Glutamine + ATP + H2O (R03905, EC 6.3.5.7). Catalysed by aspartyl-tRNA(Asn)/glutamyl-tRNA(Gln) amidotransferase subunit B: gatB.
* Glycine => Glycyl-tRNA(Gly). ATP + Glycine + tRNA(Gly) <=> AMP + Diphosphate + Glycyl-tRNA(Gly) (R03654, EC 6.1.1.14). Catalysed by glycyl-tRNA synthetase: JRW51_02245.
* L-Histidine => L-Histidyl-tRNA(His). ATP + L-Histidine + tRNA(His) <=> AMP + Diphosphate + L-Histidyl-tRNA(His) (R03655, EC 6.1.1.21). Catalysed by histidyl-tRNA synthetase: hisS (JRW51_01825).
* L-Isoleucine => L-Isoleucyl-tRNA(Ile). ATP + L-Isoleucine + tRNA(Ile) <=> AMP + Diphosphate + L-Isoleucyl-tRNA(Ile) (R03656, EC 6.1.1.5). Catalysed by isoleucyl-tRNA synthetase: ileS (JRW51_02420).
* L-Lysine => L-Lysyl-tRNA. ATP + L-Lysine + tRNA(Lys) <=> AMP + Diphosphate + L-Lysyl-tRNA (R03658, EC 6.1.1.6). Catalysed by lysyl-tRNA synthetase, class II: lysS (JRW51_00485).
* L-Methionine => L-Methionyl-tRNA. ATP + L-Methionine + tRNA(Met) <=> AMP + Diphosphate + L-Methionyl-tRNA (R03659, EC 6.1.1.10). Catalysed by methionyl-tRNA synthetase: metG (JRW51_00695).
* L-Phenylalanine => L-Phenylalanyl-tRNA(Phe). ATP + L-Phenylalanine + tRNA(Phe) <=> AMP + Diphosphate + L-Phenylalanyl-tRNA(Phe) (R03660, EC 6.1.1.20). Catalysed by phenylalanyl-tRNA synthetase alpha chain: pheS (JRW51_02475).
* L-Serine => L-Seryl-tRNA(Ser). ATP + L-Serine + tRNA(Ser) <=> AMP + Diphosphate + L-Seryl-tRNA(Ser) (R03662, EC 6.1.1.11). Catalysed by seryl-tRNA synthetase: serS (JRW51_00680).
* L-Threonine => L-Threonyl-tRNA(Thr). ATP + L-Threonine + tRNA(Thr) <=> AMP + Diphosphate + L-Threonyl-tRNA(Thr) (R03663, EC 6.1.1.3). Catalysed by threonyl-tRNA synthetase: thrS (JRW51_02515).
* L-Tryptophan => L-Tryptophanyl-tRNA(Trp). ATP + L-Tryptophan + tRNA(Trp) <=> AMP + Diphosphate + L-Tryptophanyl-tRNA(Trp) (R03664, EC 6.1.1.2). Catalysed by tryptophanyl-tRNA synthetase: trpS (JRW51_02335).
* L-Valine => L-Valyl-tRNA(Val). ATP + L-Valine + tRNA(Val) <=> AMP + Diphosphate + L-Valyl-tRNA(Val) (R03665, EC 6.1.1.9). Catalysed by valyl-tRNA synthetase: valS (JRW51_01930).
* L-Glutamate => L-Glutamyl-tRNA(Glu). tRNA(Glu) + L-Glutamate + ATP <=> L-Glutamyl-tRNA(Glu) + Diphosphate + AMP (R05578, EC 6.1.1.24). Catalysed by nondiscriminating glutamyl-tRNA synthetase: JRW51_00545.
* L-Serine => L-Seryl-tRNA(Sec). ATP + L-Serine + tRNA(Sec) <=> AMP + Diphosphate + L-Seryl-tRNA(Sec) (R08218, EC 6.1.1.11). Catalysed by seryl-tRNA synthetase: serS.

[Other genes on the map]
* JRW51_02760: tRNA-Asn [K14220]
* JRW51_00190: tRNA-Pro [K14232]
* JRW51_02745: tRNA-Trp [K14235]
* JRW51_02750: tRNA-Trp [K14238]

Name of this pathway: Aminoacyl-tRNA biosynthesis - Mycoplasma sp. SG1
KEGG pathway myp00970
Class: Genetic Information Processing > Translation
